Lactobacillus plantarum strain FlyG11.1.2 (Tjmoutinho/Lactobacillus): genome-scale metabolic model of Lactiplantibacillus plantarum
File 1590.614.xml in the GitHub repository Tjmoutinho/Lactobacillus.

The model has 1137 reactions, 1181 metabolites and 708 genes. Metabolites by compartment: cytosol 1079, extracellular 102.
The model file names no subsystems; reactions are grouped by the subsystem or pathway that their identifiers have in BiGG, VMH, KEGG or MetaCyc, so a group may be only a fragment of its pathway.

Subsystems (reactions, genes):
- Reactions with no subsystem: 287, 255
- Transport: 108, 124
- Exchange and demand reactions: 103, 0
- Purine metabolism: 46, 42
- Pyrimidine metabolism: 42, 44
- Glycolysis / Gluconeogenesis: 22, 45
- Arginine and proline metabolism: 21, 19
- Glycine, serine and threonine metabolism: 21, 30
- Cysteine and methionine metabolism: 18, 20
- Fatty acid biosynthesis: 18, 5
- Porphyrin and chlorophyll metabolism: 18, 5
- Galactose metabolism: 16, 21
- Phenylalanine, tyrosine and tryptophan biosynthesis: 16, 17
- Pentose phosphate pathway: 16, 24
- Histidine metabolism: 15, 17
- Amino sugar and nucleotide sugar metabolism: 15, 20
- Alanine, aspartate and glutamate metabolism: 14, 22
- Pentose and glucuronate interconversions: 13, 18
- Pantothenate and CoA biosynthesis: 11, 9
- One carbon pool by folate: 11, 8
- Folate biosynthesis: 10, 8
- Starch and sucrose metabolism: 10, 17
- Glycerophospholipid metabolism: 10, 11
- Biosynthesis of unsaturated fatty acids: 10, 1
- Terpenoid backbone biosynthesis: 9, 13
- Pyruvate metabolism: 9, 20
- Fructose and mannose metabolism: 9, 11
- Propanoate metabolism: 8, 16
- Riboflavin metabolism: 8, 6
- Thiamine metabolism: 8, 7
- Glyoxylate and dicarboxylate metabolism: 8, 7
- Nicotinate and nicotinamide metabolism: 8, 9
- Peptidoglycan biosynthesis: 7, 6
- Streptomycin biosynthesis: 7, 10
- Lysine biosynthesis: 7, 4
- Vitamin B6 metabolism: 7, 5
- Naphthalene degradation: 7, 6
- Ubiquinone and other terpenoid-quinone biosynthesis: 7, 8
- Primary bile acid biosynthesis: 6, 5
- Anthocyanin biosynthesis: 6, 2
- Glutathione metabolism: 5, 5
- Sphingolipid metabolism: 5, 4
- beta-Alanine metabolism: 4, 4
- Atrazine degradation: 4, 3
- Steroid biosynthesis: 4, 1
- Retinol metabolism: 4, 6
- Carbon fixation in photosynthetic organisms: 4, 7
- Glycerolipid metabolism: 4, 10
- Methane metabolism: 3, 5
- Phenylalanine metabolism: 3, 4
- Taurine and hypotaurine metabolism: 3, 7
- Geraniol degradation: 3, 1
- Lysine degradation: 3, 2
- Valine, leucine and isoleucine degradation: 3, 1
- superpathway of chorismate metabolism: 3, 2
- Drug metabolism - cytochrome P450: 3, 5
- Tryptophan metabolism: 3, 2
- D-Glutamine and D-glutamate metabolism: 3, 3
- Limonene and pinene degradation: 2, 1
- Phosphonate and phosphinate metabolism: 2, 2
- Ascorbate and aldarate metabolism: 2, 4
- Inositol phosphate metabolism: 2, 1
- Arachidonic acid metabolism: 2, 1
- Ether lipid metabolism: 2, 1
- Polycyclic aromatic hydrocarbon degradation: 2, 1
- Chloroalkane and chloroalkene degradation: 2, 5
- Fatty Acid Degradation: 2, 5
- D-Alanine metabolism: 2, 2
- Carotenoid biosynthesis: 2, 2
- Glycosphingolipid biosynthesis - ganglio series: 2, 2
- Benzoate degradation: 2, 1
- Zeatin biosynthesis: 2, 1
- Drug metabolism - other enzymes: 2, 3
- Tyrosine metabolism: 2, 10
- Biosynthesis of siderophore group nonribosomal peptides: 1, 1
- S-adenosyl-L-methionine cycle I: 1, 1
- superpathway of purines degradation in plants: 1, 1
- homospermidine biosynthesis: 1, 1
- (aminomethyl)phosphonate degradation: 1, 1
- Tropane, piperidine and pyridine alkaloid biosynthesis: 1, 1
- 2-deoxy-D-glucose 6-phosphate degradation: 1, 1
- pyruvate fermentation to opines: 1, 1
- L-proline biosynthesis II (from arginine): 1, 4
- poly(ribitol phosphate) wall teichoic acid biosynthesis I (B. subtilis): 1, 1
- fructan biosynthesis: 1, 2
- glycerol degradation I: 1, 5
- citrate lyase activation: 1, 1
- Clavulanic acid biosynthesis: 1, 3
- Aminobenzoate degradation: 1, 1
- Synthesis and degradation of ketone bodies: 1, 1
- Lipoic acid metabolism: 1, 2
- succinoglycan biosynthesis: 1, 3
- Flavone and flavonol biosynthesis: 1, 2
- Butanoate metabolism: 1, 1
- rubber biosynthesis: 1, 1
- Nitrogen metabolism: 1, 1
- sophoraflavanone G biosynthesis: 1, 1
- galactitol degradation: 1, 1
- glycerol degradation V: 1, 4
- heterolactic fermentation: 1, 2
- ATP biosynthesis: 1, 4
- Citrate cycle (TCA cycle): 1, 1
- Lipopolysaccharide biosynthesis: 1, 1
- superpathway of methylglyoxal degradation: 1, 2
- aerobic respiration I (cytochrome c): 1, 1
- dibenzothiophene desulfurization: 1, 3
- lactose degradation II: 1, 1
- Cyanoamino acid metabolism: 1, 1
- ophiobolin F biosynthesis: 1, 2
- Fatty acid elongation: 1, 1
- Metabolism of xenobiotics by cytochrome P450: 1, 5
- L-methionine salvage from L-homocysteine: 1, 1
- L-lysine biosynthesis V: 1, 1
- Sesquiterpenoid and triterpenoid biosynthesis: 1, 1
- Styrene degradation: 1, 1
- C5-Branched dibasic acid metabolism: 1, 1
- sedoheptulose bisphosphate bypass: 1, 3
- pentose phosphate pathway (oxidative branch) I: 1, 1
- superpathway of pentose and pentitol degradation: 1, 1
- L-isoleucine degradation I: 1, 0
- enterobacterial common antigen biosynthesis: 1, 0
- L-leucine degradation I: 1, 0
- superpathway of ergosterol biosynthesis I: 1, 0

Biomass reaction GramPositiveBiomass auto biomass: 41.2914 ATP + 0.00793966 NAD + 0.00793966 NADP + 0.00793966 CoA + 0.00793966 FAD + 0.00793966 Pyridoxal phosphate + 0.00793966 S-Adenosyl-L-methionine + 0.261005 L-Glutamate + 0.00793966 Heme + 0.00793966 Mn2+ + 0.409331 Glycine + 0.00793966 Zn2+ + 0.267561 L-Alanine + 0.0424026 GTP + 0.323695 L-Lysine + 0.148326 L-Aspartate + 0.00793966 GSH + 0.00793966 Sulfate + 0.193398 L-Arginine + 0.0261242 CTP + 0.261005 L-Glutamine + 0.216753 L-Serine + 0.00793966 TPP + 0.00793966 Cu2+ + 0.113498 L-Methionine + 0.0282247 UTP + 0.00793966 Ca2+ + 0.0544956 L-Tryptophan + 0.176189 L-Phenylalanine + 41.257 H+ + 0.11104 L-Tyrosine + 0.056954 L-Cysteine + 0.00793966 Tetrahydrofolate + 0.00793966 Cl- + 0.34746 L-Leucine + 0.0149236 dATP + 0.00793966 Putrescine + 0.0819482 L-Histidine + 0.161028 L-Proline + 0.148326 L-Asparagine + 0.00793966 Co2+ + 0.307716 L-Valine + 0.186842 L-Threonine + 0.00793966 Calomide + 0.00793966 10-Formyltetrahydrofolate + 0.00793966 K+ + 0.00793966 Riboflavin + 0.0119513 dGTP + 0.00793966 Mg + 0.00793966 Spermidine + 0.270429 L-Isoleucine + 0.00793966 5-Methyltetrahydrofolate + 0.0119513 dCTP + 0.0149236 TTP + 0.00793966 Siroheme + 0.00180606 Bactoprenyl diphosphate + 0.00793966 Fe2+ + 0.00793966 fe3 + 0.00180606 tcam + 0.00793966 ACP + 0.00793966 2-Demethylmenaquinone 8 + 0.00793966 Menaquinone 8 + 0.00858713 phosphatidylethanolamine dioctadecanoyl + 0.00858713 Phosphatidylglycerol dioctadecanoyl + 0.00793966 Ubiquinone-8 + 0.00180606 Peptidoglycan polymer (n subunits) + 0.00180606 glycerol teichoic acid (n=45), linked, unsubstituted + 0.00180606 glycerol teichoic acid (n=45), linked, D-ala substituted + 0.00180606 glycerol teichoic acid (n=45), linked, glucose substituted + 0.00858713 Diisoheptadecanoylphosphatidylethanolamine + 0.00858713 Dianteisoheptadecanoylphosphatidylethanolamine + 0.00858713 Diisoheptadecanoylphosphatidylglycerol + 0.00858713 Dianteisoheptadecanoylphosphatidylglycerol + 0.00180606 Stearoyllipoteichoic acid (n=24), linked, unsubstituted + 0.00180606 Isoheptadecanoyllipoteichoic acid (n=24), linked, unsubstituted + 0.00180606 Anteisoheptadecanoyllipoteichoic acid (n=24), linked, unsubstituted + 0.00180606 Stearoyllipoteichoic acid (n=24), linked, glucose substituted + 0.00180606 Isoheptadecanoyllipoteichoic acid (n=24), linked, glucose substituted + 0.00180606 Anteisoheptadecanoyllipoteichoic acid (n=24), linked, glucose substituted + 0.00180606 Stearoyllipoteichoic acid (n=24), linked, N-acetyl-D-glucosamine + 0.00180606 Isoheptadecanoyllipoteichoic acid (n=24), linked, N-acetyl-D-glucosamine + 0.00180606 Anteisoheptadecanoyllipoteichoic acid (n=24), linked, N-acetyl-D-glucosamine + 0.00180606 Stearoyllipoteichoic acid (n=24), linked, D-alanine substituted + 0.00180606 Isoheptadecanoyllipoteichoic acid (n=24), linked, D-alanine substituted + 0.00180606 Anteisoheptadecanoyllipoteichoic acid (n=24), linked, D-alanine substituted + 0.00858713 Stearoylcardiolipin (B. subtilis) + 0.00858713 Isoheptadecanoylcardiolipin (B. subtilis) + 0.00858713 Anteisoheptadecanoylcardiolipin (B. subtilis) + Protein biosynthesis + DNA replication + RNA transcription => 45.354 H2O + 41.257 ADP + 41.2491 Phosphate + 0.184896 PPi + 0.00793966 Dimethylbenzimidazole + 0.00793966 Cobinamide + Biomass + 0.00793966 apo-ACP + 0.00722423 Peptidoglycan polymer (n-1 subunits)